A KEGG organism pathway
Organism: Cutibacterium acnes HL096PA1 (Prokaryotes > Bacteria > Actinomycetota > Cutibacterium)
Genes are placed on KEGG's reference pathway by orthology. The organism may not use every step.

## Interactions and regulation (reference wiring, genes placed by orthology)
Key: -> activation, -| inhibition, => induced expression, =| repressed expression, --- binding, -+- dissociation, ..> indirect effect, -/- lost interaction, ... state change.
PAGK_0917 [MMAB] -> Cob(II)alamin (binding/association)
Cobamide coenzyme -> PAGK_1532 [MUT]/PAGK_1533 [MUT]
Cobamide coenzyme --- PAGK_1531 [MMAA]
PAGK_1531 [MMAA] --- PAGK_1532 [MUT]/PAGK_1533 [MUT]

## Genes
PAGK_0917: cobalamin adenosyltransferase [K00798; EC 2.5.1.17]
PAGK_1531: arginine/ornithine transport system ATPase [K07588; EC 3.6.5.-]
PAGK_1532: methylmalonyl-CoA mutase [K01847; EC 5.4.99.2]
PAGK_1533: methylmalonyl-CoA mutase small subunit [K01847; EC 5.4.99.2]

Name of this pathway: Cobalamin transport and metabolism - Cutibacterium acnes HL096PA1
KEGG pathway pach04980
Class: Organismal Systems > Digestive system
